Asparagine Biosynthesis (SMP0403774)

Organism: Escherichia coli IAI1
Category: Metabolite Pathway / Metabolic
Propagated by homology from SMP0000833

Description:
Asparagine is an amino acid used in protein synthesis, specifically the biosynthesis of glycoproteins. In E.coli, L-asparagine can be synthesized from L-aspartic acid by either utilizing asparagine synthetase B with L-glutamine or ammonia. Both reactions are driven by ATP however the reaction with ammonia utilizes both asparagine synthetase B and aspartate-ammonia ligase.

References:
PMID 1973930, PMID 8905232, PMID 9278503, PMID 6117826, PMID 6357950, PMID 7686882, PMID 3897210, PMID 3521591, PMID 6378205, PMID 16738553, PMID 2670682, PMID 9097039, PMID 2407723, PMID 2144836